A KEGG organism pathway
Organism: Shigella flexneri 8401 (serotype 5b) (Prokaryotes > Bacteria > Enterobacteria > Shigella)
Derived from the reference map by orthology, which does not show that the pathway is active here.

## Reaction sequence 1
Step 1: Pyruvate + Thiamin diphosphate => 2-(alpha-Hydroxyethyl)thiamine diphosphate. Pyruvate + Thiamin diphosphate <=> 2-(alpha-Hydroxyethyl)thiamine diphosphate + CO2 (R00014, EC 1.2.4.1). Catalysed by pyruvate dehydrogenase E1 component: aceE (SFV_0105).
Step 2: 2-(alpha-Hydroxyethyl)thiamine diphosphate + Enzyme N6-(lipoyl)lysine <=> [Dihydrolipoyllysine-residue acetyltransferase] S-acetyldihydrolipoyllysine + Thiamin diphosphate (R03270, EC 1.2.4.1). Catalysed by pyruvate dehydrogenase E1 component: aceE.
Step 3: [Dihydrolipoyllysine-residue acetyltransferase] S-acetyldihydrolipoyllysine <=> Acetyl-CoA + Enzyme N6-(dihydrolipoyl)lysine. Acetyl-CoA + Enzyme N6-(dihydrolipoyl)lysine <=> CoA + [Dihydrolipoyllysine-residue acetyltransferase] S-acetyldihydrolipoyllysine (R02569, EC 2.3.1.12). Catalysed by pyruvate dehydrogenase E2 component (dihydrolipoyllysine-residue acetyltransferase): aceF (SFV_0106).
Alternative to steps 1-3: Pyruvate => Acetyl-CoA. Pyruvate + CoA + NAD+ <=> Acetyl-CoA + CO2 + NADH + H+ (R00209, EC 1.2.1.104). Catalysed by pyruvate dehydrogenase E1 component: aceE; dihydrolipoyl dehydrogenase: lpdA (SFV_0107); pyruvate dehydrogenase E2 component (dihydrolipoyllysine-residue acetyltransferase): aceF. Alternatively: 2 Reduced ferredoxin + Acetyl-CoA + CO2 + 2 H+ <=> 2 Oxidized ferredoxin + Pyruvate + CoA (R01196, EC 1.2.7.1). Catalysed by pyruvate-ferredoxin/flavodoxin oxidoreductase: ydbK (SFV_1811). Alternatively: Pyruvate + CoA + Oxidized flavodoxin <=> Acetyl-CoA + CO2 + Reduced flavodoxin (R10866, EC 1.2.8.1). Catalysed by pyruvate-ferredoxin/flavodoxin oxidoreductase: ydbK.
Step 4: Enzyme N6-(dihydrolipoyl)lysine <=> Enzyme N6-(lipoyl)lysine. Enzyme N6-(dihydrolipoyl)lysine + NAD+ <=> Enzyme N6-(lipoyl)lysine + NADH + H+ (R07618, EC 1.8.1.4). Catalysed by dihydrolipoyl dehydrogenase: lpdA.

## Reaction sequence 2
Step 1: Acetyl-CoA <=> Acetyl phosphate. Acetyl-CoA + Orthophosphate <=> CoA + Acetyl phosphate (R00230, EC 2.3.1.8). Catalysed by phosphate acetyltransferase: pta (SFV_2364).
Step 2: Acetyl phosphate <=> Acetate. ATP + Acetate <=> ADP + Acetyl phosphate (R00315, EC 2.7.2.1). Catalysed by acetate kinase: ackA (SFV_2363).

## Reaction sequence 3
Step 1: Phosphoenolpyruvate + CO2 => Oxaloacetate. Orthophosphate + Oxaloacetate <=> H2O + Phosphoenolpyruvate + CO2 (R00345, EC 4.1.1.31). Catalysed by phosphoenolpyruvate carboxylase: ppc (SFV_4025).
Step 2: Oxaloacetate <=> (S)-Malate. (S)-Malate + NAD+ <=> Oxaloacetate + NADH + H+ (R00342, EC 1.1.1.37). Catalysed by malate dehydrogenase: mdh (SFV_3263).

## Further reactions
(S)-Malate <=> Pyruvate + CO2. (S)-Malate + NADP+ <=> Pyruvate + CO2 + NADPH + H+ (R00216, EC 1.1.1.40). Catalysed by malate dehydrogenase (oxaloacetate-decarboxylating)(NADP+): SFV_2507.
Pyruvate <=> Phosphoenolpyruvate. ATP + Pyruvate + H2O <=> AMP + Phosphoenolpyruvate + Orthophosphate (R00199, EC 2.7.9.2). Catalysed by pyruvate, water dikinase: ppsA (SFV_1522).
Phosphoenolpyruvate => Pyruvate. ATP + Pyruvate <=> ADP + Phosphoenolpyruvate (R00200, EC 2.7.1.40). Catalysed by pyruvate kinase: pykF (SFV_1699), pykA (SFV_1856).
Acetyl-CoA + Formate <=> Pyruvate. Acetyl-CoA + Formate <=> CoA + Pyruvate (R00212, EC 2.3.1.54). Catalysed by formate C-acetyltransferase: pflB (SFV_0903), tdcE (SFV_3155).
Acetate <=> Acetyl adenylate. ATP + Acetate <=> Diphosphate + Acetyl adenylate (R00316, EC 6.2.1.1). Catalysed by acetyl-CoA synthetase: acs (SFV_4142).
Acetyl adenylate <=> Acetyl-CoA. Acetyl adenylate + CoA <=> AMP + Acetyl-CoA (R00236, EC 6.2.1.1). Catalysed by acetyl-CoA synthetase: acs.
Acetyl-CoA => Acetoacetyl-CoA. 2 Acetyl-CoA <=> CoA + Acetoacetyl-CoA (R00238, EC 2.3.1.9). Catalysed by acetyl-CoA C-acetyltransferase: yqeF (SFV_2922).
Acetyl-CoA => (S)-Malate. (S)-Malate + CoA <=> Acetyl-CoA + H2O + Glyoxylate (R00472, EC 2.3.3.9). Catalysed by malate synthase: glcB (SFV_3031).
(S)-Malate <=> Pyruvate. (S)-Malate + NAD+ <=> Pyruvate + CO2 + NADH + H+ (R00214, EC 1.1.1.38). Catalysed by malate dehydrogenase (oxaloacetate-decarboxylating): sfcA (SFV_1742).
Pyruvate => Acetate. Pyruvate + Ubiquinone + H2O <=> Acetate + Ubiquinol + CO2 (R03145, EC 1.2.5.1). Catalysed by pyruvate dehydrogenase (quinone): poxB (SFV_0859).
Acetyl-CoA => Malonyl-CoA. ATP + Acetyl-CoA + HCO3- <=> ADP + Orthophosphate + Malonyl-CoA (R00742, EC 6.4.1.2). Catalysed by acetyl-CoA carboxylase, biotin carboxylase subunit: accC (SFV_3281); acetyl-CoA carboxylase carboxyl transferase subunit alpha: accA (SFV_0168); acetyl-CoA carboxylase carboxyl transferase subunit beta: accD (SFV_2385); acetyl-CoA carboxylase biotin carboxyl carrier protein: accB (SFV_3280).
Acetyl-CoA => alpha-Isopropylmalate. alpha-Isopropylmalate + CoA <=> Acetyl-CoA + 3-Methyl-2-oxobutanoic acid + H2O (R01213, EC 2.3.3.13). Catalysed by 2-isopropylmalate synthase: leuA (SFV_0066).
Pyruvate <=> (R)-Lactate. (R)-Lactate + Quinone <=> Pyruvate + Hydroquinone (R11591, EC 1.1.5.12). Catalysed by D-lactate dehydrogenase (quinone): dld (SFV_2209).
(R)-Lactate <=> Pyruvate. (R)-Lactate + NAD+ <=> Pyruvate + NADH + H+ (R00704, EC 1.1.1.28). Catalysed by D-lactate dehydrogenase (quinone): dld; D-lactate dehydrogenase: ldhA (SFV_1805).
Oxaloacetate <=> Phosphoenolpyruvate. ATP + Oxaloacetate <=> ADP + Phosphoenolpyruvate + CO2 (R00341, EC 4.1.1.49). Catalysed by phosphoenolpyruvate carboxykinase (ATP): pckA (SFV_3408).
Phosphoenolpyruvate => Pyruvate. Nucleoside triphosphate + Pyruvate <=> NDP + Phosphoenolpyruvate (R02320, EC 2.7.1.40). Catalysed by pyruvate kinase: pykF, pykA.
(S)-Malate <=> Fumarate. (S)-Malate <=> Fumarate + H2O (R01082, EC 4.2.1.2). Catalysed by fumarate hydratase D: SFV_1697; fumarate hydratase, class I: fumA (SFV_1628), fumB (SFV_4108); fumarate hydratase, class II: fumC (SFV_1627); fumarate hydratase E: yggD (SFV_2981).
Fumarate => Succinate. Quinone + Succinate <=> Hydroquinone + Fumarate (R02164, EC 1.3.5.1). Catalysed by succinate dehydrogenase flavoprotein subunit: frdA (SFV_4313); succinate dehydrogenase iron-sulfur subunit: frdB (SFV_4312); succinate dehydrogenase subunit C: frdC (SFV_4311); succinate dehydrogenase subunit D: frdD (SFV_4310).
(S)-Lactate => Pyruvate. (S)-Lactate + 2 Ferricytochrome c <=> Pyruvate + 2 Ferrocytochrome c + 2 H+ (R00196, EC 1.1.2.3). Catalysed by L-lactate dehydrogenase (cytochrome): lldD (SFV_3926).
Ethanol <=> Acetaldehyde. Ethanol + NADP+ <=> Acetaldehyde + NADPH + H+ (R00746, EC 1.1.1.2). Catalysed by alcohol/geraniol dehydrogenase (NADP+): yjgB (SFV_4229).
Acetaldehyde <=> Acetyl-CoA. Acetaldehyde + CoA + NAD+ <=> Acetyl-CoA + NADH + H+ (R00228, EC 1.2.1.10). Catalysed by acetaldehyde dehydrogenase / alcohol dehydrogenase: adhE (SFV_1253).
Acetaldehyde <=> Acetate. Acetaldehyde + NADP+ + H2O <=> Acetate + NADPH + H+ (R00711, EC 1.2.1.-). Catalysed by aldehyde dehydrogenase: aldB (SFV_3945).
Ethanol <=> Acetaldehyde. Ethanol + NAD+ <=> Acetaldehyde + NADH + H+ (R00754, EC 1.1.1.1). Catalysed by acetaldehyde dehydrogenase / alcohol dehydrogenase: adhE; alcohol dehydrogenase: yiaY (SFV_3944).
(R)-S-Lactoylglutathione => (R)-Lactate. (R)-S-Lactoylglutathione + H2O <=> Glutathione + (R)-Lactate (R01736, EC 3.1.2.6). Catalysed by hydroxyacylglutathione hydrolase: gloB (SFV_0196), ycbL (SFV_0929).
Methylglyoxal => Pyruvate. Methylglyoxal + NAD+ + H2O <=> Pyruvate + NADH + H+ (R00203, EC 1.2.1.22). Catalysed by lactaldehyde dehydrogenase / glycolaldehyde dehydrogenase: aldA (SFV_1791).
(S)-Lactaldehyde => (S)-Lactate. (S)-Lactaldehyde + NAD+ + H2O <=> (S)-Lactate + NADH + H+ (R01446, EC 1.2.1.22). Catalysed by lactaldehyde dehydrogenase / glycolaldehyde dehydrogenase: aldA.
Methylglyoxal => (R)-Lactate. (R)-Lactate <=> Methylglyoxal + H2O (R09796, EC 4.2.1.130). Catalysed by D-lactate dehydratase / protein deglycase: yedU (SFV_2012).
(R)-S-Lactoylglutathione <=> Methylglyoxal. (R)-S-Lactoylglutathione <=> Glutathione + Methylglyoxal (R02530, EC 4.4.1.5). Catalysed by lactoylglutathione lyase: gloA (SFV_1671).

## Other genes on the map
yiaE (SFV_3534): putative dehydrogenase [K00090; EC 1.1.1.79, 1.1.1.81, 1.1.1.215]
SFV_1187: putative isomerase [K29029; EC 5.3.2.2]

This pathway is Pyruvate metabolism - Shigella flexneri 8401 (serotype 5b).
KEGG pathway sfv00620
Class: Metabolism > Carbohydrate metabolism

## Modules complete in this genome
Phosphate acetyltransferase-acetate kinase pathway, acetyl-CoA => acetate (M00579)
CAM (Crassulacean acid metabolism), dark (M00168)
Pyruvate oxidation, pyruvate => acetyl-CoA (M00307)
